Phenylalanine metabolism in Corynebacterium ureicelerivorans
Subsystem of 401472.3 (emmamglass/ProbioticsAndWomensHealth), a genome-scale metabolic model of Corynebacterium ureicelerivorans. It holds 9 reactions and 17 genes.
The model file names no subsystems; reactions are grouped by the subsystem or pathway that their identifiers have in BiGG, VMH, KEGG or MetaCyc, so a group may be only a fragment of its pathway.
The model names genes by KEGG entries, such as cuv:CUREI_03920. These are probably homologs, not this organism's own genes.

1. 2,3-Dehydroadipyl-Coa Hydratase, EC 4.2.1.17
   (3S)-3-Hydroxyadipyl-CoA ⇌ 5-Carboxy-2-pentenoyl-CoA + H2O  (cytosol)
   Genes: cuv:CUREI_03920 or dex:HWD60_13890

2. 3-oxo-5,6-dehydrosuberyl-CoA thiolase, EC 2.3.1.16
   (5Z)-7-carboxy-3-oxohept-5-enoyl-CoA + CoA ⇌ Acetyl-CoA + 5-Carboxy-2-pentenoyl-CoA  (cytosol)
   Genes: nfa:NFA_41970

3. 2-phenylacetamide amidohydrolase, EC 3.5.1.4
   2-Phenylacetamide + H2O + H+ ⇌ PACT + NH3  (cytosol)
   Genes: cgv:CGLAU_07870 or lagg:B0E33_10030

4. Phenylacetate-Coa Ligase, EC 6.2.1.30
   ATP + CoA + PACT → PPi + AMP + 2 H+ + Phenylacetyl-CoA  (cytosol)
   Genes: dalk:DSCA_28400 or dwd:DSCW_47150 or dba:Dbac_1405

5. R09840, EC 3.1.2.-
   Phenylacetyl-CoA + H2O → 2-phenylacetate + CoA + H+  (cytosol)
   Genes: cuv:CUREI_04065

6. Phenylacetyl-Coa:Oxygen Oxidoreductase (1,2-Epoxidizing), EC 1.14.13.149
   NADPH + O2 + H+ + Phenylacetyl-CoA → 2-(1,2-Epoxy-1,2-dihydrophenyl)acetyl-CoA + H2O + NADP  (cytosol)
   Genes: psyh:D0S48_01780 or gmc:GY4MC1_1487

7. Phenylalanine Transaminase, EC 2.6.1.1, 2.6.1.5, 2.6.1.57
   L-Glutamate + Phenylpyruvate ⇌ 2-Oxoglutarate + L-Phenylalanine  (cytosol)
   Genes: cuv:CUREI_04055

8. N-Benzoylglycine amidohydrolase, EC 3.5.1.32
   Hippurate + H2O ⇌ Glycine + Benzoate  (cytosol)
   Genes: lch:Lcho_2379 or pspu:NA29_08465 or ppb:PPUBIRD1_2629 or pae:PA2922 or mesp:C1M53_17255

9. 2-(1,2-Epoxy-1,2-Dihydrophenyl)Acetyl-Coa Isomerase, EC 5.3.3.18
   2-Oxepin-2(3H)-ylideneacetyl-CoA → 2-(1,2-Epoxy-1,2-dihydrophenyl)acetyl-CoA  (cytosol)
   Genes: nfa:NFA_41970